Organism: Helicobacter bilis
Category: Metabolite Pathway / Metabolic
Propagated by homology from SMP0653518

## Description
The metabolism of 1-Acyl-sn-glycero-3-phosphoethanolamine compounds represents a tightly coordinated sequence of biosynthetic and degradative processes that connect lipid metabolism with central carbon pathways such as glycolysis. The pathway typically begins with the formation of glycerol 3-phosphate, generated through the NADPH-dependent reduction of dihydroxyacetone phosphate (DHAP) by glycerol-3-phosphate dehydrogenase, linking the lipid pathway to glycolytic intermediates. This glycerol 3-phosphate then serves as a foundational scaffold for phospholipid biosynthesis. In the first acylation step, glycerol-3-phosphate acyltransferase transfers an acyl group from a corresponding acyl-CoA (such as lauroyl-, myristoyl-, or palmitoyl-CoA) to the sn-1 position, producing a lysophosphatidic acid (LysoPA) species. A second acyl chain, typically unsaturated, is added at the sn-2 position by 1-acylglycerol-3-phosphate O-acyltransferase, forming a fully acylated phosphatidic acid (PA). This PA is then activated by CDP-diglyceride synthetase using cytidine triphosphate (CTP) to yield CDP-diacylglycerol (CDP-DG), a key intermediate in the biosynthesis of phospholipids. Through the action of phosphatidylserine synthase, L-serine is incorporated to form phosphatidylserine (PS), which is subsequently decarboxylated by phosphatidylserine decarboxylase to produce phosphatidylethanolamine (PE). This PE can then undergo N-acylation of its ethanolamine headgroup, catalyzed by phospholipase A1, which transfers an additional acyl group (often saturated) from an acyl-CoA to form 1-Acyl-sn-glycero-3-phosphoethanolamine (N-acyl-PE). At this point, the N-acyl-PE molecule may function as a membrane-associated signaling or structural lipid. However, it can also be routed back into central metabolism. Glycerophosphoryl diester phosphodiesterase hydrolyzes the compound to yield 1-acyl-sn-glycerol 3-phosphate, ethanolamine, and a proton. The liberated ethanolamine is further catabolized by ethanolamine ammonia-lyase, which converts it into acetaldehyde and ammonia. Acetaldehyde is then oxidized by acetaldehyde dehydrogenase in the presence of NAD⁺ and Coenzyme A to form acetyl-CoA, a core metabolic intermediate that feeds directly into the TCA cycle or glycolysis via the acetyl-CoA.

Pathway: 2-Acyl-sn-glycero-3-phosphoethanolamine (N-C16:0) metabolism (SMP0683129)